Cardiolipin Biosynthesis CL(16:1(9Z)/16:1(9Z)/14:0/18:4(6Z,9Z,12Z,15Z)) (SMP0209718)

Organism: Homo sapiens
Category: Metabolite Pathway / Metabolic

Description:
Cardiolipin (CL) is an important component of the inner mitochondrial membrane where it constitutes about 20% of the total lipid composition. It is essential for the optimal function of numerous enzymes that are involved in mitochondrial energy metabolism (Wikipedia). Cardiolipin biosynthesis occurs mainly in the mitochondria, but there also exists an alternative synthesis route for CDP-diacylglycerol that takes place in the endoplasmic reticulum. This second route may supplement this pathway. All membrane-localized enzymes are coloured dark green in the image. First, dihydroxyacetone phosphate (or glycerone phosphate) from glycolysis is used by the cytosolic enzyme glycerol-3-phosphate dehydrogenase [NAD(+)] to synthesize sn-glycerol 3-phosphate. Second, the mitochondrial outer membrane enzyme glycerol-3-phosphate acyltransferase esterifies an acyl-group to the sn-1 position of sn-glycerol 3-phosphate to form 1-acyl-sn-glycerol 3-phosphate (lysophosphatidic acid or LPA). Third, the enzyme 1-acyl-sn-glycerol-3-phosphate acyltransferase converts LPA into phosphatidic acid (PA or 1,2-diacyl-sn-glycerol 3-phosphate) by esterifying an acyl-group to the sn-2 position of the glycerol backbone. PA is then transferred to the inner mitochondrial membrane to continue cardiolipin synthesis. Fourth, magnesium-dependent phosphatidate cytidylyltransferase catalyzes the conversion of PA into CDP-diacylglycerol. Fifth, CDP-diacylglycerol--glycerol-3-phosphate 3-phosphatidyltransferase synthesizes phosphatidylglycerophosphate (PGP). Sixth, phosphatidylglycerophosphatase and protein-tyrosine phosphatase dephosphorylates PGP to form phosphatidylglycerol (PG). Last, cardiolipin synthase catalyzes the synthesis of cardiolipin by transferring a phosphatidyl group from a second CDP-diacylglycerol to PG. It requires a divalent metal cation cofactor.

References:
PMID 16678169, PMID 21173190, PMID 22409430, PMID 16460752, PMID 24549054, PMID 7772607, PMID 14702039, PMID 17974005